Methane metabolism in Petrotoga mobilis SJ95
Subsystem of KBase model GCF_000018605.1, a genome-scale metabolic model of Petrotoga mobilis SJ95. It holds 3 reactions and 6 genes.
The model file names no subsystems; reactions are grouped by the subsystem or pathway that their identifiers have in BiGG, VMH, KEGG or MetaCyc, so a group may be only a fragment of its pathway.

reaction | equation | compartment | EC | gene rule | PMID
rxn00545_c0: ATP:D-fructose-6-phosphate 1-phosphotransferase | ATP + D-fructose-6-phosphate ⇌ ADP + H+ + D-fructose-1,6-bisphosphate | cytosol | 2.7.1.11 | PMOB_RS05140 and PMOB_RS09075 and PMOB_RS09855 | -
rxn00549_c0: D-Fructose-1,6-bisphosphate 1-phosphohydrolase | H2O + D-fructose-1,6-bisphosphate → Phosphate + D-fructose-6-phosphate | cytosol | 3.1.3.11 | PMOB_RS03825 or PMOB_RS07900 | -
rxn00786_c0: D-fructose-1,6-bisphosphate D-glyceraldehyde-3-phosphate-lyase (glycerone-phosphate-forming) | D-fructose-1,6-bisphosphate ⇌ Glycerone-phosphate + Glyceraldehyde3-phosphate | cytosol | 4.1.2.13 | PMOB_RS03350 | -

Genes: PMOB_RS05140, PMOB_RS09075, PMOB_RS09855, PMOB_RS03825, PMOB_RS07900, PMOB_RS03350